A KEGG organism pathway
Organism: Corynebacterium pseudotuberculosis FRC41 (Prokaryotes > Bacteria > Actinomycetota > Corynebacterium)
The steps and any description are KEGG's general ones. This genome's genes are matched to them by orthology.

[Genes]
  CPFRC_10615: N-acetylmuramoyl-L-alanine amidase [K01448; EC 3.5.1.28]
  CPFRC_00110: peptidylprolyl isomerase [K03767; EC 5.2.1.8]
  CPFRC_04955: DUF2156 domain-containing protein [K14205; EC 2.3.2.3]

The pathway described above: Cationic antimicrobial peptide (CAMP) resistance - Corynebacterium pseudotuberculosis FRC41
KEGG pathway cpu01503
Class: Human Diseases > Drug resistance: antimicrobial
